EMBL GEMs Kurthia massiliensis JC30T: Pentose and glucuronate interconversions
Organism: Kurthia massiliensis JC30T
3 reactions and 2 genes.
The model file names no subsystems; reactions are grouped by the subsystem or pathway that their identifiers have in BiGG, VMH, KEGG or MetaCyc, so a group may be only a fragment of its pathway.

1. Ribitol transport in via proton symporter (Rbtt2)
   H+ [extracellular space] + Ribitol [extracellular space] => H+ [cytosol] + Ribitol [cytosol]

2. Ribitol dehydrogenase (RBTDG), EC 1.1.1.56
   Nicotinamide adenine dinucleotide + Ribitol <=> H+ + Nicotinamide adenine dinucleotide - reduced + D-Ribulose  (cytosol)
   Genes: WP_010287639.1

3. RBK Dr (RBK_Dr), EC 2.7.1.16, 2.7.1.47
   ATP + D-Ribulose => ADP + H+ + D-Ribulose 5-phosphate  (cytosol)
   Genes: WP_010290002.1